One subsystem of S5_Dataset_SDH_Coupling (fcentler/microbialSim), a genome-scale metabolic model of an organism or community that the file does not name: 5 reactions and 4 genes.

- ATP + Thiamin monophosphate ⇌ ADP + Thiamin diphosphate in the cytoplasm. ATP:thiamin-phosphate phosphotransferase (EC 2.7.4.16), encoded by Sfum_1693.
- ATP + 4-Amino-5-hydroxymethyl-2-methylpyrimidine ⇌ ADP + H+ + 4-Amino-2-methyl-5-phosphomethylpyrimidine in the cytoplasm. ATP:4-amino-5-hydroxymethyl-2-methylpyrimidine 5-phosphotransferase (EC 2.7.1.49), encoded by Sfum_1692.
- ATP + 4-Amino-2-methyl-5-phosphomethylpyrimidine ⇌ ADP + 2-Methyl-4-amino-5-hydroxymethylpyrimidine diphosphate in the cytoplasm. ATP:4-amino-2-methyl-5-phosphomethylpyrimidine phosphotransferase (EC 2.7.4.7), encoded by Sfum_1692.
- ATP + 5-(2-Hydroxyethyl)-4-methylthiazole ⇌ ADP + H+ + 4-Methyl-5-(2-phosphoethyl)-thiazole in the cytoplasm. ATP:4-methyl-5-(2-hydroxyethyl)-thiazole 2-phosphotransferase (EC 2.7.1.50), encoded by Sfum_3507.
- L-Cysteine + [Enzyme]-cysteine ⇌ L-Alanine + [Enzyme]-S-sulfanylcysteine in the cytoplasm. L-cysteine:[ThiI] sulfurtransferase (EC 2.8.1.7), encoded by Sfum_2683.

Genes: Sfum_1693, Sfum_1692, Sfum_3507, Sfum_2683

Subsystem: Thiamine metabolism